One subsystem of 1262953.0 (lanl/friendlyNets), a genome-scale metabolic model of Ruminococcus sp. CAG:254: 11 reactions and 3 genes.
The model file names no subsystems; reactions are grouped by the subsystem or pathway that their identifiers have in BiGG, VMH, KEGG or MetaCyc, so a group may be only a fragment of its pathway.

reaction | equation | compartment | EC | gene rule | PMID
L-Tyrosine:2-oxoglutarate aminotransferase | 2-Oxoglutarate + L-Tyrosine <=> L-Glutamate + p-hydroxyphenylpyruvate | cytosol | 2.6.1.1, 2.6.1.5, 2.6.1.57 | CCZ83701.1 or CCZ82839.1 or CCZ84189.1 | -
chorismate pyruvate-lyase (4-hydroxybenzoate-forming) | Chorismate => 4-Hydroxybenzoate + Pyruvate | cytosol | 4.1.3.40 | - | -
all-trans-octaprenyl-diphosphate:4-hydroxybenzoate 3-octaprenyltransferase | 4-Hydroxybenzoate + Farnesylfarnesylgeraniol => 3-Octaprenyl-4-hydroxybenzoate + PPi + H+ | cytosol | 2.5.1.-, 2.5.1.39 | - | -
Chorismate hydroxymutase | Chorismate => Isochorismate | cytosol | 5.4.4.2, 5.4.99.6 | - | -
2-succinyl-5-enolpyruvyl-6-hydroxy-3-cyclohexene-1-carboxylate synthase | Isochorismate + 2-Oxoglutarate + H+ => CO2 + 2-Succinyl-5-enolpyruvyl-6-hydroxy-3-cyclohexene-1-carboxylate | cytosol | 2.2.1.9 | - | -
2-succinyl-6-hydroxy-2,4-cyclohexadiene-1-carboxylate synthase | 2-Succinyl-5-enolpyruvyl-6-hydroxy-3-cyclohexene-1-carboxylate => SHCHC + Pyruvate | cytosol | 4.2.99.20 | - | -
(1R,6R)-6-hydroxy-2-succinylcyclohexa-2,4-diene-1-carboxylate hydrolyase (2-succinylbenzoate-forming) | SHCHC => H2O + Succinylbenzoate | cytosol | 4.2.1.113 | - | -
O-Succinylbenzoate:CoA ligase (AMP-forming) | Succinylbenzoate + ATP + CoA => PPi + AMP + H+ + Succinylbenzoyl-CoA | cytosol | 6.2.1.26 | - | -
rxn03396 | 2-Octaprenyl-6-methoxyphenol + NADPH + O2 => H2O + NADP + H+ + 2-Octaprenyl-6-methoxy-1,4-benzoquinone | cytosol | 1.14.13.- | - | -
rxn03397_c0 | 2-Octaprenyl-6-methoxy-1,4-benzoquinone + S-Adenosyl-L-methionine => 2-Octaprenyl-3-methyl-6-methoxy-1,4-benzoquinone + S-Adenosyl-homocysteine + H+ | cytosol | 2.1.1.201 | - | -
2-Octaprenyl-3-methyl-6-methoxy-1,4-benzoquinone ,NADPH2:oxygen oxidoreductase | NADPH + O2 + H+ + 2-Octaprenyl-3-methyl-6-methoxy-1,4-benzoquinone => 2-Octaprenyl-3-methyl-5-hydroxy-6-methoxy-1,4-benzoquinone + H2O + NADP | cytosol | 1.14.13.- | - | -

Genes: CCZ83701.1, CCZ82839.1, CCZ84189.1

Subsystem: Ubiquinone and other terpenoid-quinone biosynthesis